AGORA2 Lactobacillus gasseri K7: genome-scale metabolic model of Lactobacillus gasseri K7 (version 2.01)
AGORA2 reconstructs the metabolism of human-associated microbes: drafts from KBase/ModelSEED refined with the DEMETER pipeline (Heinken et al. 2023, PMID 36658342).

The model has 2021 reactions, 1846 metabolites and 722 genes. Metabolites by compartment: cytoplasm 1370, extracellular 476.
Reactions are grouped by the subsystem they have in other AGORA2 strains.

Subsystems (reactions, genes):
- Exchange/demand reaction: 492, 125
- Transport, extracellular: 463, 118
- Drug metabolism: 171, 3
- Glycerophospholipid metabolism: 108, 37
- Fatty acid synthesis: 88, 1
- Cell wall biosynthesis: 69, 34
- Nucleotide interconversion: 56, 46
- Glycolysis/gluconeogenesis: 27, 48
- Xenobiotics metabolism: 22, 12
- Pyrimidine synthesis: 22, 17
- Ubiquinone and other terpenoid-quinone biosynthesis: 21, 4
- Starch and sucrose metabolism: 21, 17
- Folate metabolism: 18, 14
- Peptide metabolism: 18, 2
- Fructose and mannose metabolism: 17, 29
- Pentose phosphate pathway: 17, 27
- Flavonoid, isoflavonoid, and polyphenol metabolism: 16, 16
- Galactose metabolism: 14, 18
- Pyruvate metabolism: 14, 22
- Aminosugar metabolism: 14, 18
- Vitamin B12 metabolism: 13, 4
- Thiamine metabolism: 13, 12
- Pentose and glucuronate interconversions: 11, 14
- Respiration: 11, 15
- Miscellaneous: 10, 15
- Propanoate metabolism: 9, 21
- Fatty acid oxidation: 9, 6
- NAD metabolism: 9, 9
- CoA synthesis: 8, 6
- Methionine and cysteine metabolism: 8, 13
- Alanine and aspartate metabolism: 8, 8
- Glycine, serine, alanine, and threonine metabolism: 8, 7
- Bile acid metabolism: 8, 4
- Vitamin B6 metabolism: 7, 10
- Tryptophan metabolism: 7, 7
- Valine, leucine, and isoleucine metabolism: 7, 4
- Purine synthesis: 7, 3
- Plant polysaccharide degradation: 7, 8
- Terpenoid backbone biosynthesis: 7, 4
- Tyrosine metabolism: 6, 7
- Arginine and proline metabolism: 6, 4
- Citric acid cycle: 6, 8
- Sphingolipid metabolism: 6, 3
- Squalene and cholesterol synthesis: 6, 13
- Heme synthesis: 6, 0
- Vitamin B2 metabolism: 6, 9
- Transport: 6, 0
- Lysine metabolism: 5, 3
- Purine catabolism: 5, 10
- Glutathione metabolism: 5, 5
- N-glycan degradation: 5, 3
- Urea cycle: 5, 5
- Pyrimidine catabolism: 5, 4
- Nucleotide sugar metabolism: 5, 10
- O-glycan degradation: 5, 2
- Butanoate metabolism: 4, 4
- Sulfur metabolism: 4, 7
- Nucleotide salvage pathway: 4, 8
- Phenylalanine metabolism: 4, 5
- Cholesterol metabolism: 4, 3
- Glyoxylate and dicarboxylate metabolism: 4, 4
- Glutamate metabolism: 4, 5
- Vitamin A metabolism: 4, 4
- Reactions with no subsystem: 4, 1
- Beta-alanine metabolism: 3, 6
- Benzoate degradation: 2, 3
- Atrazine degradation: 2, 2
- C5-branched dibasic acid metabolism: 2, 3
- Methane metabolism: 2, 1
- Ascorbate and aldarate metabolism: 2, 3
- tRNA Charging: 2, 1
- Histidine metabolism: 2, 4
- Bile acid synthesis: 2, 3
- Lipopolysaccharide biosynthesis: 2, 3
- Histone phosphorylation: 2, 6
- Limonene and pinene degradation: 2, 2
- Unassigned: 2, 5
- Others: 2, 5
- Aminobenzoate degradation: 1, 0
- Geraniol degradation: 1, 2
- Glycosphingolipid metabolism: 1, 1
- Steroid metabolism: 1, 1
- Inositol phosphate metabolism: 1, 2
- Biosynthesis of siderophore group nonribosomal peptides: 1, 1
- Primary amine metabolism: 1, 1
- Cyanoamino acid metabolism: 1, 2
- Oxidative phosphorylation: 1, 2
- Isoquinoline alkaloid biosynthesis: 1, 1
- Selenoamino acid metabolism: 1, 1
- ROS detoxification: 1, 1
- CoA catabolism: 1, 1